One subsystem of AGORA2 Klebsiella pneumoniae VAKPC269, a genome-scale metabolic model of Klebsiella pneumoniae VAKPC269, version 2.01: 38 reactions and 36 genes.
Reactions are grouped by the subsystem they have in other AGORA2 strains.

reaction | equation | compartment | EC | gene rule | PMID
Cobinamide adenyltransferase | ATP + Cobinamide + proton <=> Adenosyl cobinamide + triphosphate(5-) | cytoplasm | 2.5.1.17 | HK43_RS05905 | -
adenosylcobinamide amidohydrolase | adenosyl-cobyric acid + 1-Aminopropan-2-ol <=> Adenosyl cobinamide + Water | cytoplasm | 3.5.1.90 | WP_002898593.1 | -
Adenosyl cobinamide kinase | Adenosyl cobinamide + ATP => Adenosyl cobinamide phosphate + ADP + proton | cytoplasm | 2.7.1.156 | HK43_RS17775 or WP_002888368.1 or HK43_RS03920 or WP_002912697.1 | -
Adenosyl cobinamide phosphate guanyltransferase | Adenosyl cobinamide phosphate + GTP + proton => Adenosine-GDP-cobinamide + Diphosphate | cytoplasm | 2.7.1.156 | 1284826.3.1624_35.peg | -
Adenosylcobalamin 5-phosphate synthase | Adenosine-GDP-cobinamide + N1-(alpha-D-ribosyl)-5,6-dimethylbenzimidazole => Adenosylcobalamin + GMP + proton | cytoplasm | 3.1.3.73 | 1284826.3.141_37.peg | -
cob(I)alamin adenosyltransferase | ATP + Cob(I)alamin + proton <=> Adenosylcobalamin + triphosphate(5-) | cytoplasm | 2.5.1.17 | - | -
Adenosyl cobinamide kinase (GTP) | Adenosyl cobinamide + GTP => Adenosyl cobinamide phosphate + GDP + proton | cytoplasm | 2.7.1.156 | HK43_RS17775 or HK43_RS03920 or WP_002912697.1 or WP_002888368.1 | -
NADH cobIIalamin oxidoreductase | 2 Cob(I)alamin + proton + Nicotinamide adenine dinucleotide <=> 2 Cob(II)alamin + Nicotinamide adenine dinucleotide - reduced | cytoplasm | 1.16.1.4 | HK43_RS17600 | -
precorrin-3B C17-methyltransferase | S-Adenosyl-L-methionine + cobalt-precorrin 3 => S-Adenosyl-L-homocysteine + cobalt-precorrin 4 | cytoplasm | 2.1.1.131 | 1284826.3.1633_9.peg or 1284826.3.1634_9.peg | -
S adenosyl L methionine precorrin 1 C methyltransferase | S-Adenosyl-L-methionine + Precorrin 1 <=> S-Adenosyl-L-homocysteine + dihydrosirohydrochlorin | cytoplasm | - | HK43_RS15675 or HK43_RS24425 | -
S adenosyl L methionine uroporphyrinogen III C methyltransferase | S-Adenosyl-L-methionine + Uroporphyrinogen III <=> S-Adenosyl-L-homocysteine + proton + Precorrin 1 | cytoplasm | - | HK43_RS24425 or HK43_RS15675 | -
precorrin-2 C20-methyltransferase | S-Adenosyl-L-methionine + dihydrosirohydrochlorin => S-Adenosyl-L-homocysteine + proton + Precorrin 3 A | cytoplasm | 2.1.1.130 | 1284826.3.1630.peg | -
sirohydrochlorin dehydrogenase (NAD) | dihydrosirohydrochlorin + Nicotinamide adenine dinucleotide => proton + Nicotinamide adenine dinucleotide - reduced + sirohydrochlorin | cytoplasm | 1.3.1.76, 2.1.1.107 | 1284826.3.2048_1.peg or 1284826.3.2048_1.peg or 1284826.3.279_1_2.peg or 1284826.3.279_1_2.peg | -
sirohydrochlorin cobaltochelatase, irreversible | Co2+ + sirohydrochlorin => cobalt-precorrin 2 + proton | cytoplasm | 4.99.1.3 | 1284826.3.1631_3.peg | -
sirohydrochlorin ferrochelatase | Fe2+ + sirohydrochlorin => 3 proton + Siroheme | cytoplasm | 2.1.1.107, 1.3.1.76, 4.99.1.4 | HK43_RS24425 or HK43_RS17740 or HK43_RS15675 | -
precorrin-4 C11-methyltransferase | S-Adenosyl-L-methionine + cobalt-precorrin 4 => S-Adenosyl-L-homocysteine + cobalt-precorrin 5 + proton | cytoplasm | 2.1.1.133 | - | -
precorrin-5 C1-methyltransferase | S-Adenosyl-L-methionine + cobalt-precorrin 5 + Water => Acetaldehyde + S-Adenosyl-L-homocysteine + cobalt-precorrin 6 + proton | cytoplasm | 2.1.1.- | - | -
precorrin-6A reductase | cobalt-precorrin 6 + proton + Nicotinamide adenine dinucleotide phosphate - reduced => cobalt-dihydro-precorrin 6 + Nicotinamide adenine dinucleotide phosphate | cytoplasm | 1.3.1.54 | 1284826.3.1632_15.peg | -
precorrin-6Y C5,15-methyltransferase (decarboxylating) | 2 S-Adenosyl-L-methionine + cobalt-dihydro-precorrin 6 => 2 S-Adenosyl-L-homocysteine + Carbon dioxide + cobalt-precorrin 8 + proton | cytoplasm | 2.1.1.132 | 1284826.3.1637_21.peg | -
precorrin-8X methylmutase | cobalt-precorrin 8 <=> Cobyrinate | cytoplasm | 5.4.1.2 | 1284826.3.1639_24.peg | -
Cob(II)yrinate a,c-diamide synthase (glutamine-hydrolysing) | 2 ATP + Cobyrinate + 2 L-glutamine + Water => 2 ADP + Cob(II)yrinate a,c diamide + 2 L-glutamate + proton + Diphosphate | cytoplasm | 6.3.1.- | 1284826.3.1641_27.peg | -
cob(II)yrinic acid a,c-diamide reductase | 2 Cob(II)yrinate a,c diamide + Nicotinamide adenine dinucleotide - reduced => 2 Cob(I)yrinate a,c diamide + proton + Nicotinamide adenine dinucleotide | cytoplasm | 1.16.8.1 | - | -
cob(I)yrinic acid a,c-diamide adenosyltransferase | ATP + Cob(I)yrinate a,c diamide + proton => Adenosyl cobyrinate diamide + triphosphate(5-) | cytoplasm | 2.5.1.17 | 1284826.3.1657_30.peg or 1284826.3.4011_31.peg or 1284826.3.4942_30.peg | -
adenosylcobyric acid synthase (glutamine-hydrolysing) | Adenosyl cobyrinate diamide + 4 ATP + 4 L-glutamine + 4 Water => adenosyl-cobyric acid + 4 ADP + 4 L-glutamate + 4 proton + 4 hydrogenphosphate | cytoplasm | 6.3.5.10 | 1284826.3.1625.peg | -
adenosylcobinamide-phosphate synthase | adenosyl-cobyric acid + 1-Aminopropan-2-ol + ATP => Adenosyl cobinamide + ADP + proton + hydrogenphosphate | cytoplasm | 6.3.1.10 | 1284826.3.392.peg | -
adenosylcobinamide-phosphate synthase | adenosyl-cobyric acid + D-1-Aminopropan-2-ol O-phosphate + ATP => Adenosyl cobinamide phosphate + ADP + proton + hydrogenphosphate | cytoplasm | 6.3.1.10 | 1284826.3.1640_33.peg | -
Precorrin-5 C1-methyltransferase, step 2 | S-Adenosyl-L-methionine + Cobalt-precorrin-5b => S-Adenosyl-L-homocysteine + cobalt-precorrin 6 | cytoplasm | - | 1284826.3.1638_13.peg | -
Oxygen Independent coproporphyrinogen-III oxidase | 2 S-Adenosyl-L-methionine + Coproporphyrinogen III => 2 Carbon dioxide + 2 5-Deoxyadenosine + 2 L-methionine + Protoporphyrinogen IX | cytoplasm | 1.3.99.22 | HK43_RS09050 | -
protoporphyrinogen oxidase (anaerobic) | 3 Fumarate + Protoporphyrinogen IX => Protoporphyrin + 3 Succinate | cytoplasm | 1.3.3.4 | HK43_RS19565 | -
L threonine kinase | ATP + L-threonine => ADP + proton + L-Threonine O-3-phosphate | cytoplasm | 2.7.1.177 | - | -
threonine-phosphate decarboxylase | proton + L-Threonine O-3-phosphate => D-1-Aminopropan-2-ol O-phosphate + Carbon dioxide | cytoplasm | 4.1.1.81 | 1284826.3.1666.peg | -
precorrin-3B C17-methyltransferase | S-Adenosyl-L-methionine + Precorrin 3B => S-Adenosyl-L-homocysteine + 3 proton + Precorrin 4 | cytoplasm | 2.1.1.131 | 1284826.3.1633_9.peg or 1284826.3.1634_9.peg | -
precorrin-4 C11-methyltransferase | S-Adenosyl-L-methionine + Precorrin 4 => S-Adenosyl-L-homocysteine + proton + Precorrin 5 | cytoplasm | 2.1.1.133 | 1284826.3.1635.peg | -
precorrin-6A reductase | proton + Nicotinamide adenine dinucleotide phosphate - reduced + Precorrin 6A => Nicotinamide adenine dinucleotide phosphate + Precorrin 6B | cytoplasm | 1.3.1.54 | 1284826.3.1632_15.peg | -
precorrin-6Y C5,15-methyltransferase (decarboxylating) | 2 S-Adenosyl-L-methionine + Precorrin 6B => 2 S-Adenosyl-L-homocysteine + Carbon dioxide + 2 proton + Precorrin 8 | cytoplasm | 2.1.1.132 | 1284826.3.1636_17.peg | -
precorrin-8X methylmutase | proton + Precorrin 8 => Hydrogenobyrinate | cytoplasm | 5.4.1.2 | 1284826.3.1639_24.peg | -
Hydrogenobyrinate  <=> Hydrogenobyrinate a,c diamide | 2 ATP + 2 L-glutamine + Water + Hydrogenobyrinate => 2 ADP + 2 L-glutamate + proton + Hydrogenobyrinate a,c diamide + Diphosphate | cytoplasm | 6.3.5.9, 6.3.5.11 | 1284826.3.1641_27.peg | -
alpha-ribazole 5-phosphate phosphatase | N1-(5-Phospho-alpha-D-ribosyl)-5,6-dimethylbenzimidazole + Water => hydrogenphosphate + N1-(alpha-D-ribosyl)-5,6-dimethylbenzimidazole | cytoplasm | 3.1.3.- | HK43_RS23245 or WP_002894359.1 | -

Genes: 1284826.3.1624_35.peg, WP_002898593.1, 1284826.3.392.peg, 1284826.3.1640_33.peg, 1284826.3.1625.peg, HK43_RS17775, WP_002888368.1, HK43_RS03920, WP_002912697.1, 1284826.3.141_37.peg, HK43_RS05905, HK43_RS17600, 1284826.3.1633_9.peg, 1284826.3.1634_9.peg, 1284826.3.1638_13.peg, 1284826.3.1637_21.peg, 1284826.3.1632_15.peg, 1284826.3.1639_24.peg, HK43_RS09050, 1284826.3.1657_30.peg, 1284826.3.4011_31.peg, 1284826.3.4942_30.peg, 1284826.3.1641_27.peg, HK43_RS15675, HK43_RS24425, 1284826.3.1635.peg, 1284826.3.1630.peg, 1284826.3.1636_17.peg, HK43_RS19565, HK43_RS23245, WP_002894359.1, 1284826.3.1631_3.peg, 1284826.3.2048_1.peg, 1284826.3.279_1_2.peg, HK43_RS17740, 1284826.3.1666.peg

Subsystem: Vitamin B12 metabolism